Fructose and mannose metabolism - Neisseria meningitidis M01-240149 (serogroup B)
KEGG pathway nmm00051
Organism: Neisseria meningitidis M01-240149 (serogroup B) (Prokaryotes > Bacteria > Betaproteobacteria > Neisseria)
Genes are placed on KEGG's reference pathway by orthology. The organism may not use every step.
Class: Metabolism > Carbohydrate metabolism

Reactions:
- D-Mannose 6-phosphate <=> D-Mannose 1-phosphate (R01818, EC 5.4.2.8). Catalysed by phosphomannomutase / phosphoglucomutase: NMBM01240149_1299.
- D-Fructose 1,6-bisphosphate => D-Fructose 6-phosphate. D-Fructose 1,6-bisphosphate + H2O <=> D-Fructose 6-phosphate + Orthophosphate (R00762, EC 3.1.3.11). Catalysed by fructose-1,6-bisphosphatase I: NMBM01240149_1056.
- D-Fructose 1,6-bisphosphate <=> D-Glyceraldehyde 3-phosphate. D-Fructose 1,6-bisphosphate <=> Glycerone phosphate + D-Glyceraldehyde 3-phosphate (R01068, EC 4.1.2.13). Catalysed by fructose-bisphosphate aldolase, class II: fba (NMBM01240149_0320).
- D-Glyceraldehyde 3-phosphate <=> Glycerone phosphate (R01015, EC 5.3.1.1). Catalysed by triosephosphate isomerase (TIM): tpiA (NMBM01240149_0303).
- D-Fructose 1-phosphate <=> Glycerone phosphate + D-Glyceraldehyde (R02568, EC 4.1.2.13). Catalysed by fructose-bisphosphate aldolase, class II: fba.
- D-Mannose => D-Mannose 6-phosphate. Protein N(pi)-phospho-L-histidine + D-Mannose <=> Protein histidine + D-Mannose 6-phosphate (R02630, EC 2.7.1.191). Catalysed by mannose PTS system EIIA component: NMBM01240149_0136.
